One subsystem of AGORA2 Bacillus cereus ATCC 10876, a genome-scale metabolic model of Bacillus cereus ATCC 10876, version 2.01: 3 reactions and 8 genes.

reaction | equation | compartment | EC | gene rule | PMID
geranyl-diphosphate diphosphate-lyase [(3R)-linalool-forming] | Geranyl diphosphate + H2O ⇌ (3R)-Linalool + Diphosphate | cytosol | - | WP_000684765.1 or DJ50_RS23120 | -
geranial:NAD+ oxidoreductase | H2O + NAD+ + trans-Citral ⇌ Geranic acid + 2 H+ + NADH | cytosol | - | DJ50_RS09480 or WP_000414846.1 or DJ50_RS19355 or WP_000591703.1 | -
3-hydroxy-5-methylhex-4-enoyl-CoA:NAD+ oxidoreductase | 3-Hydroxy-5-methylhex-4-enoyl-CoA + NAD+ ⇌ 5-Methyl-3-oxo-4-hexenoyl-CoA + H+ + NADH | cytosol | - | DJ50_RS01045 or WP_000486375.1 | -

Subsystem: Geraniol degradation